Ehrlichia ruminantium str. Gardel (ModelSEED/ProjectNotebooks): D-Glutamine and D-glutamate metabolism
Organism: Ehrlichia ruminantium str. Gardel
3 reactions and 1 gene.
The model file names no subsystems; reactions are grouped by the subsystem or pathway that their identifiers have in BiGG, VMH, KEGG or MetaCyc, so a group may be only a fragment of its pathway.

1. UDP-N-acetylmuramate:L-alanine ligase (ADP-forming) (rxn02286), EC 6.3.2.8
   ATP + L-Alanine + UDP-MurNAc -> ADP + H+ + Phosphate + UDP-N-acetylmuramoyl-L-alanine  (cytosol)
   Genes: GAP

2. UDP-N-acetylmuramoyl-L-alanine:D-glutamate ligase(ADP-forming) (rxn02008), EC 6.3.2.9
   ATP + D-Glutamate + UDP-N-acetylmuramoyl-L-alanine -> ADP + UDP-N-acetylmuramoyl-L-alanyl-D-glutamate + H+ + Phosphate  (cytosol)
   Genes: GAP

3. L-Glutamate racemase (rxn00193), EC 5.1.1.3
   L-Glutamate <-> D-Glutamate  (cytosol)
   Genes: GAP